Metabolite Repair in an organism or community that the file does not name
Subsystem of NP_bin_2_pep (JianfengLiu1/Biohydrogen_GEMs_iMeta), a genome-scale metabolic model of an organism or community that the file does not name. It holds 8 reactions and 1 gene.
The model file names no subsystems; reactions are grouped by the subsystem or pathway that their identifiers have in BiGG, VMH, KEGG or MetaCyc, so a group may be only a fragment of its pathway.

reaction | equation | compartment | EC | gene rule | PMID
NADHHR: NADH hydratase | H2O + NADH -> (R)-NADHX | cytosol | - | NP_bin_2_GM001067 (can also be spontaneous) | -
NADHXE: NADHX epimerase | Adenosine 5'-(3-{5-[(2S)-5-carbamoyl-2-hydroxy-3,4-dihydropyridin-1-yl]-5-deoxy-?-D-ribofuranosyl} dihydrogen diphosphate) <-> (R)-NADHX | cytosol | - | - | -
NADHHS: NADH hydratase | H2O + NADH -> Adenosine 5'-(3-{5-[(2S)-5-carbamoyl-2-hydroxy-3,4-dihydropyridin-1-yl]-5-deoxy-?-D-ribofuranosyl} dihydrogen diphosphate) | cytosol | - | NP_bin_2_GM001067 (can also be spontaneous) | -
NADHXD: NADHX dehydratase | ADP + Adenosine 5'-(3-{5-[(2S)-5-carbamoyl-2-hydroxy-3,4-dihydropyridin-1-yl]-5-deoxy-?-D-ribofuranosyl} dihydrogen diphosphate) -> AMP + H+ + NADH + Phosphate | cytosol | - | - | -
NADPHHR: NADPH hydratase | H2O + NADPH -> (R)-NADPHX | cytosol | - | NP_bin_2_GM001067 (can also be spontaneous) | -
NADPHXE: NADPHX epimerase | (R)-NADPHX <-> (S)-NADPHX | cytosol | - | - | -
NADPHXD: NADPHX dehydratase | ADP + (S)-NADPHX -> AMP + H+ + NADPH + Phosphate | cytosol | - | - | -
NADPHHS: NADPH hydratase | H2O + NADPH -> (S)-NADPHX | cytosol | - | NP_bin_2_GM001067 (can also be spontaneous) | -